Path2Models BMID000000141189: Lipopolysaccharide biosynthesis
Organism: Chlamydia trachomatis serovar B (strain Jali20/OT)
12 reactions and 16 genes.
The model assigns no subsystems; reactions are grouped by the KEGG pathway of their KEGG reaction, so a group may be only a fragment of its pathway. Arrows are two-way because the pipeline did not curate directions.

- (KDO)2-(lauroyl)-lipid IVA + holo-[acyl-carrier protein] <=> a dodecanoyl-[acp] + (KDO)2-lipid IVA in the intracellular. R05146 (EC 2.3.1.-), encoded by JALI_0101 or MetaCyc_GJU4_11_MONOMER.
- H(+) + CMP + (KDO)2-lipid IVA <=> (KDO)-lipid IVA + CMP-3-deoxy-D-manno-octulosonate in the intracellular. CMP-3-deoxy-D-manno-oct-2-ulosonate:(KDO)-lipid IVA 3-deoxy-D-manno-oct-2-ulosonate transferase (EC 2.4.99.13), encoded by JALI_2021 or MetaCyc_GJU4_219_MONOMER.
- H(+) + diphosphate(3-) + CMP-3-deoxy-D-manno-octulosonate <=> CTP(3-) + 3-deoxy-D-manno-octulosonate in the intracellular. CTP:3-deoxy-D-manno-octulosonate cytidylyltransferase (EC 2.7.7.38), encoded by JALI_1761 or MetaCyc_GJU4_191_MONOMER.
- phosphate + 3-deoxy-D-manno-octulosonate <=> 8-phosphonato-3-deoxy-D-manno-oct-2-ulosonate(3-) + H2O in the intracellular. 3-Deoxy-D-manno-octulosonate-8-phosphate 8-phosphohydrolase (EC 3.1.3.45), no gene assigned.
- D-arabinose 5-phosphate + H2O + phosphoenolpyruvate <=> 8-phosphonato-3-deoxy-D-manno-oct-2-ulosonate(3-) + phosphate in the intracellular. phosphoenolpyruvate:D-arabinose-5-phosphate C-(1-carboxyvinyl)transferase (phosphate-hydrolysing, 2-carboxy-2-oxoethyl-forming) (EC 2.5.1.55, 4.1.2.16), encoded by JALI_6601 or MetaCyc_GJU4_691_MONOMER.
- H(+) + (KDO)-lipid IVA + CMP <=> lipid IVA(4-) + CMP-3-deoxy-D-manno-octulosonate in the intracellular. CMP-3-deoxy-D-manno-oct-2-ulosonate:lipid IVA 3-deoxy-D-manno-oct-2-ulosonate transferase (EC 2.4.99.12), encoded by JALI_2021 or MetaCyc_GJU4_219_MONOMER.
- H(+) + lipid IVA(4-) + ADP <=> lipid A disaccharide + ATP in the intracellular. ATP:2,3,2',3'-tetrakis(3-hydroxytetradecanoyl)-D-glucosaminyl-beta-D-1,6-glucosaminyl-alpha-phosphate 4-O'-phosphotransferase (EC 2.7.1.130), encoded by JALI_4011 or MetaCyc_GJU4_424_MONOMER.
- H(+) + lipid A disaccharide + UDP <=> UDP-2,3-bis(3-hydroxytetradecanoyl)-D-glucosamine(2-) + lipid X(2-) in the intracellular. UDP-2,3-bis(3-hydroxytetradecanoyl)glucosamine:2,3-bis-(3-hydroxytetradecanoyl)-alpha-D-glucosaminyl-1-phosphate 2,3-bis(3-hydroxytetradecanoyl)-glucosaminyltransferase (EC 2.4.1.182), encoded by JALI_4101 or MetaCyc_GJU4_433_MONOMER.
- 2 H(+) + lipid X(2-) + UMP(2-) <=> UDP-2,3-bis(3-hydroxytetradecanoyl)-D-glucosamine(2-) + H2O in the intracellular. UDP-2,3-bis[(3R)-3-hydroxymyristoyl]-alpha-D-glucosamine 2,3-bis[(3R)-3-hydroxymyristoyl]-beta-D-glucosaminyl 1-phosphate phosphohydrolase (EC 3.6.1.54), no gene assigned.
- UDP-2,3-bis(3-hydroxytetradecanoyl)-D-glucosamine(2-) + holo-[acyl-carrier protein] <=> (3R)-3-Hydroxytetradecanoyl-[acyl-carrier protein] + UDP-3-O-[(3R)-3-hydroxytetradecanoyl]-D-glucosamine(1-) in the intracellular. (3R)-3-hydroxymyristoyl-[acyl-carrier protein]:UDP-3-O-[(3R)-3-hydroxymyristoyl]-alpha-D-glucosamine N-acetyltransferase (EC 2.3.1.191), encoded by JALI_2381.
- UDP-3-O-[(3R)-3-hydroxytetradecanoyl]-N-acetyl-alpha-D-glucosamine + holo-[acyl-carrier protein] <=> (3R)-3-Hydroxytetradecanoyl-[acyl-carrier protein] + UDP-N-acetyl-alpha-D-glucosamine(2-) in the intracellular. (R)-3-Hydroxytetradecanoly-[acyl-carrier-protein]:UDP-N-acetyl-glucosamine 3-O-(3-hydroxytetradecanoyl)transferase (EC 2.3.1.129), encoded by JALI_5341.
- H2O + UDP-3-O-[(3R)-3-hydroxytetradecanoyl]-N-acetyl-alpha-D-glucosamine <=> UDP-3-O-[(3R)-3-hydroxytetradecanoyl]-D-glucosamine(1-) + acetate in the intracellular. UDP-3-O-[(3R)-3-hydroxymyristoyl]-N-acetylglucosamine amidohydrolase (EC 3.5.1.108), encoded by JALI_5361 or MetaCyc_GJU4_564_MONOMER.

Genes: JALI_1761, MetaCyc_GJU4_191_MONOMER, JALI_4011, MetaCyc_GJU4_424_MONOMER, JALI_4101, MetaCyc_GJU4_433_MONOMER, JALI_0101, MetaCyc_GJU4_11_MONOMER, JALI_2021, MetaCyc_GJU4_219_MONOMER, JALI_6601, MetaCyc_GJU4_691_MONOMER, JALI_2381, JALI_5361, MetaCyc_GJU4_564_MONOMER, JALI_5341